Base excision repair - Sphingopyxis sp. BSN-002
KEGG pathway spbs03410
Organism: Sphingopyxis sp. BSN-002 (Prokaryotes > Bacteria > Alphaproteobacteria > Sphingopyxis)
Derived from the reference map by orthology, which does not show that the pathway is active here.
Class: Genetic Information Processing > Replication and repair

[Genes]
* nth (L7H23_09350): (GenBank) endonuclease III [K10773; EC 3.2.2.-, 4.2.99.18]
* ung (L7H23_11995): (GenBank) uracil-DNA glycosylase [K03648; EC 3.2.2.27]
* L7H23_08935: A/G-specific adenine glycosylase [K03575; EC 3.2.2.31]
* mutM (L7H23_09205): (GenBank) bifunctional DNA-formamidopyrimidine glycosylase/DNA-(apurinic or apyrimidinic site) lyase [K10563; EC 3.2.2.23, 4.2.99.18]
* L7H23_04390: DNA-3-methyladenine glycosylase 2 family protein [K01247; EC 3.2.2.21]
* L7H23_13915: DNA-3-methyladenine glycosylase I [K01246; EC 3.2.2.20]
* L7H23_02215: uracil-DNA glycosylase [K21929; EC 3.2.2.27]
* L7H23_02660: uracil-DNA glycosylase [K21929; EC 3.2.2.27]
* L7H23_15055: UdgX family uracil-DNA binding protein [K21929; EC 3.2.2.27]
* xth (L7H23_07175): (GenBank) exodeoxyribonuclease III [K01142; EC 3.1.11.2]
* L7H23_09495: exodeoxyribonuclease III [K01142; EC 3.1.11.2]
* polA (L7H23_16085): (GenBank) DNA polymerase I [K02335; EC 2.7.7.7]
* recJ (L7H23_09740): (GenBank) single-stranded-DNA-specific exonuclease RecJ [K07462; EC 3.1.-.-]
* ligA (L7H23_13965): (GenBank) NAD-dependent DNA ligase LigA [K01972; EC 6.5.1.2]
